A KEGG organism pathway
Organism: Corynebacterium pseudotuberculosis 48252 (Prokaryotes > Bacteria > Actinomycetota > Corynebacterium)
The steps and any description are KEGG's general ones. This genome's genes are matched to them by orthology.

Reaction sequence 1:
(1) Cob(II)yrinate a,c diamide => Adenosyl cobyrinate a,c diamide. 2 ATP + 2 Cob(II)yrinate a,c diamide + [Reduced NADPH---hemoprotein reductase] <=> 2 Triphosphate + 2 Adenosyl cobyrinate a,c diamide + [Oxidized NADPH---hemoprotein reductase] (R12184, EC 2.5.1.17). Catalysed by cob(I)alamin adenosyltransferase: CPTA_00073; cob(I)alamin adenosyltransferase: CPTA_01869.
(2) Adenosyl cobyrinate a,c diamide => Adenosyl cobyrinate hexaamide. Adenosyl cobyrinate a,c diamide + 4 L-Glutamine + 4 ATP + 4 H2O <=> Adenosyl cobyrinate hexaamide + 4 L-Glutamate + 4 Orthophosphate + 4 ADP (R05225, EC 6.3.5.10). Catalysed by adenosylcobyric acid synthase: CPTA_01876.
(3) Adenosyl cobyrinate hexaamide => Adenosyl cobinamide. ATP + Adenosyl cobyrinate hexaamide + (R)-1-Aminopropan-2-ol <=> ADP + Orthophosphate + Adenosyl cobinamide (R07302, EC 6.3.1.10). Catalysed by adenosylcobinamide-phosphate synthase: CPTA_02089.
(4) Adenosyl cobinamide => Adenosyl cobinamide phosphate. Adenosyl cobinamide + ATP <=> Adenosyl cobinamide phosphate + ADP (R05221, EC 2.7.1.156). Catalysed by adenosylcobinamide kinase / adenosylcobinamide-phosphate guanylyltransferase: CPTA_02016. Alternatively: Adenosyl cobinamide + GTP <=> Adenosyl cobinamide phosphate + GDP (R06558, EC 2.7.1.156). Catalysed by adenosylcobinamide kinase / adenosylcobinamide-phosphate guanylyltransferase: CPTA_02016.
- Alternative to steps 3-4: Adenosyl cobyrinate hexaamide => Adenosyl cobinamide phosphate. Adenosyl cobyrinate hexaamide + D-1-Aminopropan-2-ol O-phosphate + ATP <=> Adenosyl cobinamide phosphate + ADP + Orthophosphate (R06529, EC 6.3.1.10). Catalysed by adenosylcobinamide-phosphate synthase: CPTA_02089.
(5) Adenosyl cobinamide phosphate => Adenosine-GDP-cobinamide. Adenosyl cobinamide phosphate + GTP <=> Adenosine-GDP-cobinamide + Diphosphate (R05222, EC 2.7.7.62). Catalysed by adenosylcobinamide kinase / adenosylcobinamide-phosphate guanylyltransferase: CPTA_02016.
(6) New starting compound: Dimethylbenzimidazole => N1-(5-Phospho-alpha-D-ribosyl)-5,6-dimethylbenzimidazole. Nicotinate D-ribonucleotide + Dimethylbenzimidazole <=> Nicotinate + N1-(5-Phospho-alpha-D-ribosyl)-5,6-dimethylbenzimidazole + H+ (R04148, EC 2.4.2.21). Catalysed by nicotinate-nucleotide--dimethylbenzimidazole phosphoribosyltransferase: CPTA_02017.
(7) N1-(5-Phospho-alpha-D-ribosyl)-5,6-dimethylbenzimidazole => alpha-Ribazole. N1-(5-Phospho-alpha-D-ribosyl)-5,6-dimethylbenzimidazole + H2O <=> alpha-Ribazole + Orthophosphate (R04594, EC 3.1.3.73). Catalysed by ribonuclease H / adenosylcobalamin/alpha-ribazole phosphatase: CPTA_02082.
(8) Adenosine-GDP-cobinamide + alpha-Ribazole => Cobamide coenzyme. Cobamide coenzyme + GMP <=> Adenosine-GDP-cobinamide + alpha-Ribazole (R05223, EC 2.7.8.26). Catalysed by adenosylcobinamide-GDP ribazoletransferase: CPTA_02018.

Reaction sequence 2:
(1) L-Glutamyl-tRNA(Glu) => (S)-4-Amino-5-oxopentanoate. L-Glutamyl-tRNA(Glu) + NADPH + H+ <=> (S)-4-Amino-5-oxopentanoate + tRNA(Glu) + NADP+ (R04109, EC 1.2.1.70). Catalysed by glutamyl-tRNA reductase: CPTA_00803.
(2) (S)-4-Amino-5-oxopentanoate => 5-Aminolevulinate. 5-Aminolevulinate <=> (S)-4-Amino-5-oxopentanoate (R02272, EC 5.4.3.8). Catalysed by glutamate-1-semialdehyde 2,1-aminomutase: CPTA_00812.
(3) 5-Aminolevulinate => Porphobilinogen. 2 5-Aminolevulinate <=> Porphobilinogen + 2 H2O (R00036, EC 4.2.1.24). Catalysed by porphobilinogen synthase: CPTA_00806.
(4) Porphobilinogen => Hydroxymethylbilane. 4 Porphobilinogen + H2O <=> Hydroxymethylbilane + 4 Ammonia (R00084, EC 2.5.1.61). Catalysed by hydroxymethylbilane synthase: CPTA_00804.
(5) Hydroxymethylbilane => Uroporphyrinogen III. Hydroxymethylbilane <=> Uroporphyrinogen III + H2O (R03165, EC 4.2.1.75). Catalysed by uroporphyrinogen III methyltransferase / synthase: CPTA_00805.
(6) Uroporphyrinogen III => Coproporphyrinogen III. Uroporphyrinogen III <=> Coproporphyrinogen III + 4 CO2 (R03197, EC 4.1.1.37). Catalysed by uroporphyrinogen decarboxylase: CPTA_00809.
(7) Coproporphyrinogen III => Coproporphyrin III. Coproporphyrinogen III + 3 Oxygen <=> Coproporphyrin III + 3 Hydrogen peroxide (R04178, EC 1.3.3.15). Catalysed by protoporphyrinogen/coproporphyrinogen III oxidase: CPTA_00810.
(8) Coproporphyrin III => Fe-coproporphyrin III. Fe-coproporphyrin III + 2 H+ <=> Coproporphyrin III + Fe2+ (R11329, EC 4.99.1.9). Catalysed by protoporphyrin/coproporphyrin ferrochelatase: CPTA_01647.
(9) Fe-coproporphyrin III => Heme. Fe-coproporphyrin III + 2 Hydrogen peroxide <=> Heme + 2 CO2 + 4 H2O (R11522, EC 1.3.98.5). Catalysed by hydrogen peroxide-dependent heme synthase: CPTA_01771.

Reaction sequence 3:
(1) Pantothenate => D-4'-Phosphopantothenate. ATP + Pantothenate <=> ADP + D-4'-Phosphopantothenate (R03018, EC 2.7.1.33). Catalysed by type I pantothenate kinase: CPTA_01281.
(2) D-4'-Phosphopantothenate => (R)-4'-Phosphopantothenoyl-L-cysteine. CTP + D-4'-Phosphopantothenate + L-Cysteine <=> CMP + Diphosphate + (R)-4'-Phosphopantothenoyl-L-cysteine (R04231, EC 6.3.2.5). Catalysed by phosphopantothenoylcysteine decarboxylase / phosphopantothenate---cysteine ligase: CPTA_01696.
(3) (R)-4'-Phosphopantothenoyl-L-cysteine => Pantetheine 4'-phosphate. (R)-4'-Phosphopantothenoyl-L-cysteine <=> Pantetheine 4'-phosphate + CO2 (R03269, EC 4.1.1.36). Catalysed by phosphopantothenoylcysteine decarboxylase / phosphopantothenate---cysteine ligase: CPTA_01696.
(4) Pantetheine 4'-phosphate => Dephospho-CoA. ATP + Pantetheine 4'-phosphate <=> Diphosphate + Dephospho-CoA (R03035, EC 2.7.7.3). Catalysed by pantetheine-phosphate adenylyltransferase: CPTA_01488.
(5) Dephospho-CoA => CoA. ATP + Dephospho-CoA <=> ADP + CoA (R00130, EC 2.7.1.24). Catalysed by dephospho-CoA kinase: CPTA_01500.

Reaction sequence 4:
(1) Pimeloyl-[acyl-carrier protein] => 8-Amino-7-oxononanoate. Pimeloyl-[acyl-carrier protein] + L-Alanine <=> 8-Amino-7-oxononanoate + Acyl-carrier protein + CO2 (R10124, EC 2.3.1.47). Catalysed by 8-amino-7-oxononanoate synthase: CPTA_01756.
(2) New starting compound: Pimeloyl-CoA => 8-Amino-7-oxononanoate. Pimeloyl-CoA + L-Alanine <=> 8-Amino-7-oxononanoate + CoA + CO2 (R03210, EC 2.3.1.47). Catalysed by 8-amino-7-oxononanoate synthase: CPTA_01756.
(3) 8-Amino-7-oxononanoate => 7,8-Diaminononanoate. S-Adenosyl-L-methionine + 8-Amino-7-oxononanoate <=> S-Adenosyl-4-methylthio-2-oxobutanoate + 7,8-Diaminononanoate (R03231, EC 2.6.1.62). Catalysed by adenosylmethionine---8-amino-7-oxononanoate aminotransferase: CPTA_01541.
(4) 7,8-Diaminononanoate => Dethiobiotin. ATP + 7,8-Diaminononanoate + CO2 <=> ADP + Orthophosphate + Dethiobiotin (R03182, EC 6.3.3.3). Catalysed by dethiobiotin synthetase: CPTA_01538, CPTA_01542.
(5) Dethiobiotin => Biotin. Dethiobiotin + Sulfur donor + 2 S-Adenosyl-L-methionine + 2 e- + 2 H+ <=> Biotin + 2 L-Methionine + 2 5'-Deoxyadenosine (R01078, EC 2.8.1.6). Catalysed by biotin synthase: CPTA_00585, CPTA_01471.

Reaction sequence 5:
(1) IMP => N6-(1,2-Dicarboxyethyl)-AMP. GTP + IMP + L-Aspartate <=> GDP + Orthophosphate + N6-(1,2-Dicarboxyethyl)-AMP (R01135, EC 6.3.4.4). Catalysed by adenylosuccinate synthase: CPTA_00232.
(2) N6-(1,2-Dicarboxyethyl)-AMP => AMP. N6-(1,2-Dicarboxyethyl)-AMP <=> Fumarate + AMP (R01083, EC 4.3.2.2). Catalysed by adenylosuccinate lyase: CPTA_00115.
(3) AMP => ADP. ATP + AMP <=> 2 ADP (R00127, EC 2.7.4.3). Catalysed by adenylate kinase: CPTA_00921.
(4) ADP => ATP. ATP + NDP <=> ADP + Nucleoside triphosphate (R00331, EC 2.7.4.6). Catalysed by nucleoside-diphosphate kinase: CPTA_02184.

Reaction sequence 6:
(1) Tetrahydrofolate => 5,10-Methylenetetrahydrofolate. 5,10-Methylenetetrahydrofolate + Glycine + H2O <=> Tetrahydrofolate + L-Serine (R00945, EC 2.1.2.1). Catalysed by glycine hydroxymethyltransferase: CPTA_01282.
(2) 5,10-Methylenetetrahydrofolate <=> 5,10-Methenyltetrahydrofolate. 5,10-Methylenetetrahydrofolate + NADP+ <=> 5,10-Methenyltetrahydrofolate + NADPH (R01220, EC 1.5.1.5). Catalysed by methylenetetrahydrofolate dehydrogenase (NADP+) / methenyltetrahydrofolate cyclohydrolase: CPTA_00990.
(3) 5,10-Methenyltetrahydrofolate <=> 10-Formyltetrahydrofolate. 5,10-Methenyltetrahydrofolate + H2O <=> 10-Formyltetrahydrofolate + H+ (R01655, EC 3.5.4.9). Catalysed by methylenetetrahydrofolate dehydrogenase (NADP+) / methenyltetrahydrofolate cyclohydrolase: CPTA_00990.
(4) 10-Formyltetrahydrofolate => Tetrahydrofolate. Tetrahydrofolate + Formate + ATP <=> ADP + Orthophosphate + 10-Formyltetrahydrofolate (R00943, EC 6.3.4.3). Catalysed by formate--tetrahydrofolate ligase: CPTA_01613.

Reaction sequence 7:
(1) Octanoyl-[acp] => [Lipoyl-carrier protein E2]-N6-octanoyl-L-lysine. Octanoyl-[acp] + Lipoyl-carrier protein E2 <=> [Lipoyl-carrier protein E2]-N6-octanoyl-L-lysine + Acyl-carrier protein (R12427, EC 2.3.1.181). Catalysed by lipoyl(octanoyl) transferase: CPTA_02027.
(2) [Lipoyl-carrier protein E2]-N6-octanoyl-L-lysine => Enzyme N6-(dihydrolipoyl)lysine. [Lipoyl-carrier protein E2]-N6-octanoyl-L-lysine + [Fe-S] cluster scaffold protein carrying a [4Fe-4S]2+ cluster + 2 S-Adenosyl-L-methionine + 2 Reduced [2Fe-2S] ferredoxin + 8 H+ <=> Enzyme N6-(dihydrolipoyl)lysine + [Fe-S] cluster scaffold protein + 2 Hydrogen sulfide + 4 Fe2+ + 2 L-Methionine + 2 5'-Deoxyadenosine + 2 Oxidized [2Fe-2S] ferredoxin (R12423, EC 2.8.1.8). Catalysed by lipoyl synthase: CPTA_02028.
(3) From the substrate of step 1: Octanoyl-[acp] => [Glycine cleavage system H]-N6-octanoyl-L-lysine. Octanoyl-[acp] + Glycine cleavage system H <=> [Glycine cleavage system H]-N6-octanoyl-L-lysine + Acyl-carrier protein (R12428, EC 2.3.1.181). Catalysed by lipoyl(octanoyl) transferase: CPTA_02027.
(4) [Glycine cleavage system H]-N6-octanoyl-L-lysine => Dihydrolipoylprotein. [Glycine cleavage system H]-N6-octanoyl-L-lysine + [Fe-S] cluster scaffold protein carrying a [4Fe-4S]2+ cluster + 2 S-Adenosyl-L-methionine + 2 Reduced [2Fe-2S] ferredoxin + 8 H+ <=> Dihydrolipoylprotein + [Fe-S] cluster scaffold protein + 2 Hydrogen sulfide + 4 Fe2+ + 2 L-Methionine + 2 5'-Deoxyadenosine + 2 Oxidized [2Fe-2S] ferredoxin (R12424, EC 2.8.1.8). Catalysed by lipoyl synthase: CPTA_02028.

Reaction sequence 8:
(1) Uroporphyrinogen III => Precorrin 2. 2 S-Adenosyl-L-methionine + Uroporphyrinogen III <=> 2 S-Adenosyl-L-homocysteine + Precorrin 2 (R03194, EC 2.1.1.107). Catalysed by uroporphyrin-III C-methyltransferase: CPTA_01864; uroporphyrinogen III methyltransferase / synthase: CPTA_00805.
(2) Precorrin 2 => Precorrin 3A. S-Adenosyl-L-methionine + Precorrin 2 <=> S-Adenosyl-L-homocysteine + Precorrin 3A + H+ (R03948, EC 2.1.1.130). Catalysed by precorrin-2 C20-methyltransferase / precorrin-3B C17-methyltransferase: CPTA_01593.
(3) Precorrin 3A => Precorrin 3B. Precorrin 3A + Oxygen + NADH + H+ <=> Precorrin 3B + NAD+ + H2O (R05217, EC 1.14.13.83). Catalysed by precorrin-3B synthase: CPTA_01591.
(4) Precorrin 3B => Precorrin 4. S-Adenosyl-L-methionine + Precorrin 3B <=> S-Adenosyl-L-homocysteine + Precorrin 4 (R05180, EC 2.1.1.131). Catalysed by precorrin-2 C20-methyltransferase / precorrin-3B C17-methyltransferase: CPTA_01593.
(5) Precorrin 4 => Precorrin 5. S-Adenosyl-L-methionine + Precorrin 4 <=> S-Adenosyl-L-homocysteine + Precorrin 5 (R05181, EC 2.1.1.133). Catalysed by precorrin-4/cobalt-precorrin-4 C11-methyltransferase: CPTA_01595.
(6) Precorrin 5 => Precorrin 6X. Precorrin 6X + Acetate + S-Adenosyl-L-homocysteine <=> Precorrin 5 + S-Adenosyl-L-methionine + H2O (R05219, EC 2.1.1.152). Catalysed by precorrin-6A synthase: CPTA_01180.
(7) Precorrin 6X => Precorrin 6Y. Precorrin 6Y + NADP+ <=> Precorrin 6X + NADPH + H+ (R05150, EC 1.3.1.54). Catalysed by precorrin-6A/cobalt-precorrin-6A reductase: CPTA_01594.
(8) Precorrin 6Y => Precorrin 8X. 2 S-Adenosyl-L-methionine + Precorrin 6Y <=> 2 S-Adenosyl-L-homocysteine + Precorrin 8X + CO2 (R05149, EC 2.1.1.132). Catalysed by precorrin-6B C5,15-methyltransferase / cobalt-precorrin-6B C5,C15-methyltransferase: CPTA_01596.
(9) Precorrin 8X <=> Hydrogenobyrinate (R05177, EC 5.4.99.61). Catalysed by precorrin-8X/cobalt-precorrin-8 methylmutase: CPTA_01592.
(10) Hydrogenobyrinate => Hydrogenobyrinate a,c diamide. Hydrogenobyrinate + 2 L-Glutamine + 2 ATP + 2 H2O <=> Hydrogenobyrinate a,c diamide + 2 Orthophosphate + 2 L-Glutamate + 2 ADP (R05224, EC 6.3.5.9). Catalysed by cobyrinic acid a,c-diamide synthase: CPTA_01868.
(11) Hydrogenobyrinate a,c diamide => Cob(II)yrinate a,c diamide. Hydrogenobyrinate a,c diamide + Cobalt ion + ATP + H2O <=> Cob(II)yrinate a,c diamide + Orthophosphate + ADP + H+ (R05227, EC 6.6.1.2). Catalysed by cobaltochelatase CobN: CPTA_01590.

Reaction sequence 9 (genes listed for only part of it):
(1) L-Glutamate => L-Glutamyl-tRNA(Glu). tRNA(Glu) + L-Glutamate + ATP <=> L-Glutamyl-tRNA(Glu) + Diphosphate + AMP (R05578, EC 6.1.1.17). Catalysed by glutamyl-tRNA synthetase: CPTA_00665, CPTA_01466.
(2) L-Glutamyl-tRNA(Glu) => (S)-4-Amino-5-oxopentanoate. Reaction R04109 (CPTA_00803), as in step 1 of reaction sequence 2.
(3) (S)-4-Amino-5-oxopentanoate => 5-Aminolevulinate. Reaction R02272 (CPTA_00812), as in step 2 of reaction sequence 2.
(4) 5-Aminolevulinate => Porphobilinogen. Reaction R00036 (CPTA_00806), as in step 3 of reaction sequence 2.
(5) Porphobilinogen => Hydroxymethylbilane. Reaction R00084 (CPTA_00804), as in step 4 of reaction sequence 2.
(6) Hydroxymethylbilane => Uroporphyrinogen III. Reaction R03165 (CPTA_00805), as in step 5 of reaction sequence 2.
(7) Uroporphyrinogen III => Coproporphyrinogen III. Reaction R03197 (CPTA_00809), as in step 6 of reaction sequence 2.
(8) Coproporphyrinogen III => Protoporphyrinogen IX. Reaction R03220 or R06895. No gene is listed for this step.
(9) Protoporphyrinogen IX => Protoporphyrin. Protoporphyrinogen IX + 3 Oxygen <=> Protoporphyrin + 3 Hydrogen peroxide (R03222, EC 1.3.3.4). Catalysed by protoporphyrinogen/coproporphyrinogen III oxidase: CPTA_00810.
(10) Protoporphyrin => Heme. Protoporphyrin + Fe2+ <=> Heme + 2 H+ (R00310, EC 4.98.1.1). Catalysed by protoporphyrin/coproporphyrin ferrochelatase: CPTA_01647.

Reaction sequence 10 (genes listed for only part of it):
(1) GTP => 2,5-Diamino-6-(5-phospho-D-ribosylamino)pyrimidin-4(3H)-one. GTP + 4 H2O <=> Formate + 2,5-Diamino-6-(5-phospho-D-ribosylamino)pyrimidin-4(3H)-one + 2 Orthophosphate (R00425, EC 3.5.4.25). Catalysed by 3,4-dihydroxy 2-butanone 4-phosphate synthase / GTP cyclohydrolase II: CPTA_01687.
(2) 2,5-Diamino-6-(5-phospho-D-ribosylamino)pyrimidin-4(3H)-one => 5-Amino-6-(5'-phosphoribosylamino)uracil. 2,5-Diamino-6-(5-phospho-D-ribosylamino)pyrimidin-4(3H)-one + H2O <=> 5-Amino-6-(5'-phosphoribosylamino)uracil + Ammonia (R03459, EC 3.5.4.26). Catalysed by diaminohydroxyphosphoribosylaminopyrimidine deaminase / 5-amino-6-(5-phosphoribosylamino)uracil reductase: CPTA_01689.
(3) 5-Amino-6-(5'-phosphoribosylamino)uracil => 5-Amino-6-(5'-phospho-D-ribitylamino)uracil. 5-Amino-6-(5'-phospho-D-ribitylamino)uracil + NADP+ <=> 5-Amino-6-(5'-phosphoribosylamino)uracil + NADPH + H+ (R03458, EC 1.1.1.193). Catalysed by diaminohydroxyphosphoribosylaminopyrimidine deaminase / 5-amino-6-(5-phosphoribosylamino)uracil reductase: CPTA_01689.
(4) 5-Amino-6-(5'-phospho-D-ribitylamino)uracil => 5-Amino-6-(1-D-ribitylamino)uracil. Reaction R07280. No gene is listed for this step.
(5) New starting compound: D-Ribulose 5-phosphate => L-3,4-Dihydroxybutan-2-one 4-phosphate. D-Ribulose 5-phosphate <=> L-3,4-Dihydroxybutan-2-one 4-phosphate + Formate (R07281, EC 4.1.99.12). Catalysed by 3,4-dihydroxy 2-butanone 4-phosphate synthase / GTP cyclohydrolase II: CPTA_01687.
(6) 5-Amino-6-(1-D-ribitylamino)uracil + L-3,4-Dihydroxybutan-2-one 4-phosphate => 6,7-Dimethyl-8-(D-ribityl)lumazine. 5-Amino-6-(1-D-ribitylamino)uracil + L-3,4-Dihydroxybutan-2-one 4-phosphate <=> 6,7-Dimethyl-8-(D-ribityl)lumazine + 2 H2O + Orthophosphate (R04457, EC 2.5.1.78). Catalysed by 6,7-dimethyl-8-ribityllumazine synthase: CPTA_01686.
(7) 6,7-Dimethyl-8-(D-ribityl)lumazine => Riboflavin. 2 6,7-Dimethyl-8-(D-ribityl)lumazine <=> Riboflavin + 5-Amino-6-(1-D-ribitylamino)uracil (R00066, EC 2.5.1.9). Catalysed by riboflavin synthase: CPTA_01688.
(8) Riboflavin => FMN. ATP + Riboflavin <=> ADP + FMN (R00549, EC 2.7.1.26). Catalysed by riboflavin kinase / FMN adenylyltransferase: CPTA_01850.
(9) FMN => FAD. ATP + FMN <=> Diphosphate + FAD (R00161, EC 2.7.7.2). Catalysed by riboflavin kinase / FMN adenylyltransferase: CPTA_01850.

Reaction sequence 11 (genes listed for only part of it):
(1) Chorismate <=> Isochorismate. Reaction R01717. No gene is listed for this step.
(2) Isochorismate => 2-Succinyl-5-enolpyruvyl-6-hydroxy-3-cyclohexene-1-carboxylate. Isochorismate + 2-Oxoglutarate <=> 2-Succinyl-5-enolpyruvyl-6-hydroxy-3-cyclohexene-1-carboxylate + CO2 (R08165, EC 2.2.1.9). Catalysed by 2-succinyl-5-enolpyruvyl-6-hydroxy-3-cyclohexene-1-carboxylate synthase: CPTA_00829.
(3) 2-Succinyl-5-enolpyruvyl-6-hydroxy-3-cyclohexene-1-carboxylate => (1R,6R)-6-Hydroxy-2-succinylcyclohexa-2,4-diene-1-carboxylate. Reaction R08166. No gene is listed for this step.
(4) (1R,6R)-6-Hydroxy-2-succinylcyclohexa-2,4-diene-1-carboxylate => 2-Succinylbenzoate. 2-Succinylbenzoate + H2O <=> (1R,6R)-6-Hydroxy-2-succinylcyclohexa-2,4-diene-1-carboxylate (R04031, EC 4.2.1.113). Catalysed by o-succinylbenzoate synthase: CPTA_00828.
(5) 2-Succinylbenzoate => 2-Succinylbenzoyl-CoA. ATP + 2-Succinylbenzoate + CoA <=> AMP + Diphosphate + 2-Succinylbenzoyl-CoA (R04030, EC 6.2.1.26). Catalysed by o-succinylbenzoate---CoA ligase: CPTA_00825.
(6) 2-Succinylbenzoyl-CoA => 1,4-Dihydroxy-2-naphthoyl-CoA. 2-Succinylbenzoyl-CoA <=> 1,4-Dihydroxy-2-naphthoyl-CoA + H2O (R07263, EC 4.1.3.36). Catalysed by naphthoate synthase: CPTA_00826.
(7) 1,4-Dihydroxy-2-naphthoyl-CoA => 1,4-Dihydroxy-2-naphthoate. 1,4-Dihydroxy-2-naphthoyl-CoA + H2O <=> 1,4-Dihydroxy-2-naphthoate + CoA (R07262, EC 3.1.2.28). Catalysed by 1,4-dihydroxy-2-naphthoyl-CoA hydrolase: CPTA_01577.
(8) 1,4-Dihydroxy-2-naphthoate + all-trans-Polyprenyl diphosphate => Demethylmenaquinol. all-trans-Polyprenyl diphosphate + 1,4-Dihydroxy-2-naphthoate <=> Demethylmenaquinol + Diphosphate + CO2 (R10757, EC 2.5.1.74). Catalysed by 1,4-dihydroxy-2-naphthoate polyprenyltransferase: CPTA_00824.
(9) Demethylmenaquinol => Menaquinol. Demethylmenaquinol + S-Adenosyl-L-methionine <=> Menaquinol + S-Adenosyl-L-homocysteine (R09736, EC 2.1.1.163). Catalysed by demethylmenaquinone methyltransferase / 2-methoxy-6-polyprenyl-1,4-benzoquinol methylase: CPTA_00832.

Reaction sequence 12 (genes listed for only part of it):
(1) GTP => 2,5-Diamino-6-(5-phospho-D-ribosylamino)pyrimidin-4(3H)-one. Reaction R00425 (CPTA_01687), as in step 1 of reaction sequence 10.
(2) 2,5-Diamino-6-(5-phospho-D-ribosylamino)pyrimidin-4(3H)-one => Dihydroneopterin phosphate. Reaction R11072. No gene is listed for this step.
(3) Dihydroneopterin phosphate => 7,8-Dihydroneopterin. Reaction R04621. No gene is listed for this step.
(4) 7,8-Dihydroneopterin => 6-(Hydroxymethyl)-7,8-dihydropterin. 7,8-Dihydroneopterin <=> Glycolaldehyde + 6-(Hydroxymethyl)-7,8-dihydropterin (R03504, EC 4.1.2.25). Catalysed by 7,8-dihydroneopterin aldolase/epimerase/oxygenase: CPTA_00171.
(5) 6-(Hydroxymethyl)-7,8-dihydropterin => 6-Hydroxymethyl-7,8-dihydropterin diphosphate. ATP + 6-(Hydroxymethyl)-7,8-dihydropterin <=> AMP + 6-Hydroxymethyl-7,8-dihydropterin diphosphate (R03503, EC 2.7.6.3). Catalysed by 2-amino-4-hydroxy-6-hydroxymethyldihydropteridine diphosphokinase: CPTA_00170.
(6) From the product of step 4: 6-(Hydroxymethyl)-7,8-dihydropterin => Dihydropteroate. 6-(Hydroxymethyl)-7,8-dihydropterin + 4-Aminobenzoate <=> Dihydropteroate + H2O (R03066, EC 2.5.1.15). Catalysed by dihydropteroate synthase: CPTA_00172, CPTA_01336.
(7) From the product of step 5: 6-Hydroxymethyl-7,8-dihydropterin diphosphate => Dihydropteroate. 6-Hydroxymethyl-7,8-dihydropterin diphosphate + 4-Aminobenzoate <=> Diphosphate + Dihydropteroate (R03067, EC 2.5.1.15). Catalysed by dihydropteroate synthase: CPTA_00172, CPTA_01336.
(8) Dihydropteroate => Dihydrofolate. ATP + Dihydropteroate + L-Glutamate <=> ADP + Orthophosphate + Dihydrofolate (R02237, EC 6.3.2.12, 6.3.2.17). Catalysed by dihydrofolate synthase / folylpolyglutamate synthase: CPTA_02188.
(9) Dihydrofolate <=> Tetrahydrofolate. Tetrahydrofolate + NAD+ <=> Dihydrofolate + NADH + H+ (R00936, EC 1.5.1.3). Catalysed by dihydrofolate reductase: CPTA_01182. Alternatively: Tetrahydrofolate + NADP+ <=> Dihydrofolate + NADPH + H+ (R00939, EC 1.5.1.3). Catalysed by dihydrofolate reductase: CPTA_01182.

Reaction sequence 13:
(1) L-Glutamine => Carbamoyl phosphate. 2 ATP + L-Glutamine + HCO3- + H2O <=> 2 ADP + Orthophosphate + L-Glutamate + Carbamoyl phosphate (R00575, EC 6.3.5.5). Catalysed by carbamoyl-phosphate synthase large subunit: CPTA_01702; carbamoyl-phosphate synthase small subunit: CPTA_01703.
(2) Carbamoyl phosphate => N-Carbamoyl-L-aspartate. Carbamoyl phosphate + L-Aspartate <=> Orthophosphate + N-Carbamoyl-L-aspartate (R01397, EC 2.1.3.2). Catalysed by aspartate carbamoyltransferase catalytic subunit: CPTA_01705.
(3) N-Carbamoyl-L-aspartate => (S)-Dihydroorotate. (S)-Dihydroorotate + H2O <=> N-Carbamoyl-L-aspartate (R01993, EC 3.5.2.3). Catalysed by dihydroorotase: CPTA_01704.
(4) (S)-Dihydroorotate => Orotate. (S)-Dihydroorotate + Quinone <=> Orotate + Hydroquinone (R01868, EC 1.3.5.2). Catalysed by dihydroorotate dehydrogenase: CPTA_01626.
(5) Orotate + 5-Phospho-alpha-D-ribose 1-diphosphate => Orotidine 5'-phosphate. Orotidine 5'-phosphate + Diphosphate <=> Orotate + 5-Phospho-alpha-D-ribose 1-diphosphate (R01870, EC 2.4.2.10). Catalysed by orotate phosphoribosyltransferase: CPTA_00247.
(6) Orotidine 5'-phosphate => UMP. Orotidine 5'-phosphate <=> UMP + CO2 (R00965, EC 4.1.1.23). Catalysed by orotidine-5'-phosphate decarboxylase: CPTA_01701.

Reaction sequence 14 (genes listed for only part of it):
(1) UMP <=> UDP. ATP + UMP <=> ADP + UDP (R00158, EC 2.7.4.22). Catalysed by uridylate kinase: CPTA_01889.
(2) UDP <=> UTP. ATP + UDP <=> ADP + UTP (R00156, EC 2.7.4.6). Catalysed by nucleoside-diphosphate kinase: CPTA_02184.
(3) UTP => CTP. Reaction R00571 or R00573. No gene is listed for this step.
(4) CTP <=> CDP. ATP + CDP <=> ADP + CTP (R00570, EC 2.7.4.6). Catalysed by nucleoside-diphosphate kinase: CPTA_02184.

Reaction sequence 15 (genes listed for only part of it):
(1) L-Valine <=> 3-Methyl-2-oxobutanoic acid. L-Valine + 2-Oxoglutarate <=> 3-Methyl-2-oxobutanoic acid + L-Glutamate (R01214, EC 2.6.1.42). Catalysed by branched-chain amino acid aminotransferase: CPTA_02019.
(2) 3-Methyl-2-oxobutanoic acid => 2-Dehydropantoate. Reaction R01226. No gene is listed for this step.
(3) 2-Dehydropantoate => (R)-Pantoate. (R)-Pantoate + NADP+ <=> 2-Dehydropantoate + NADPH + H+ (R02472, EC 1.1.1.169). Catalysed by 2-dehydropantoate 2-reductase: CPTA_01307.
(4) New starting compound: L-Aspartate => beta-Alanine. Reaction R00489. No gene is listed for this step.
(5) (R)-Pantoate + beta-Alanine => Pantothenate. ATP + (R)-Pantoate + beta-Alanine <=> AMP + Diphosphate + Pantothenate (R02473, EC 6.3.2.1). Catalysed by pantoate--beta-alanine ligase: CPTA_00166.

Further reactions:
- Cobalt-sirohydrochlorin => Cobalt-factor III. Cobalt-sirohydrochlorin + S-Adenosyl-L-methionine <=> Cobalt-factor III + S-Adenosyl-L-homocysteine (R05808, EC 2.1.1.151). Catalysed by precorrin-2 C20-methyltransferase / precorrin-3B C17-methyltransferase: CPTA_01593.
- Cobalt-precorrin 4 => Cobalt-precorrin 5A. Cobalt-precorrin 4 + S-Adenosyl-L-methionine <=> Cobalt-precorrin 5A + S-Adenosyl-L-homocysteine (R05810, EC 2.1.1.271). Catalysed by precorrin-4/cobalt-precorrin-4 C11-methyltransferase: CPTA_01595.
- Cobalt-precorrin 6 => Cobalt-dihydro-precorrin 6. Cobalt-precorrin 6 + NADH + H+ <=> Cobalt-dihydro-precorrin 6 + NAD+ (R05812, EC 1.3.1.106). Catalysed by precorrin-6A/cobalt-precorrin-6A reductase: CPTA_01594.
- Cobalt-dihydro-precorrin 6 => Cobalt-precorrin 7. Cobalt-dihydro-precorrin 6 + S-Adenosyl-L-methionine <=> Cobalt-precorrin 7 + S-Adenosyl-L-homocysteine + CO2 (R07774, EC 2.1.1.196). Catalysed by precorrin-6B C5,15-methyltransferase / cobalt-precorrin-6B C5,C15-methyltransferase: CPTA_01596.
- Cobalt-precorrin 7 => Cobalt-precorrin 8. Cobalt-precorrin 7 + S-Adenosyl-L-methionine <=> Cobalt-precorrin 8 + S-Adenosyl-L-homocysteine (R07775, EC 2.1.1.289). Catalysed by precorrin-6B C5,15-methyltransferase / cobalt-precorrin-6B C5,C15-methyltransferase: CPTA_01596.
- Cobalt-precorrin 8 <=> Cobyrinate (R05814, EC 5.4.99.60). Catalysed by precorrin-8X/cobalt-precorrin-8 methylmutase: CPTA_01592.
- Cobyrinate => Cob(II)yrinate a,c diamide. Cobyrinate + 2 L-Glutamine + 2 ATP + 2 H2O <=> Cob(II)yrinate a,c diamide + 2 L-Glutamate + 2 ADP + 2 Orthophosphate (R05815, EC 6.3.5.11). Catalysed by cobyrinic acid a,c-diamide synthase: CPTA_01868.
- Thiamin monophosphate => Thiamin diphosphate. ATP + Thiamin monophosphate <=> ADP + Thiamin diphosphate (R00617, EC 2.7.4.16). Catalysed by thiamine-monophosphate kinase: CPTA_01481.
- 2-Methoxy-6-all-trans-polyprenyl-1,4-benzoquinol => 5-Methoxy-2-methyl-3-(all-trans-polyprenyl)benzene-1,4-diol. S-Adenosyl-L-methionine + 2-Methoxy-6-all-trans-polyprenyl-1,4-benzoquinol <=> S-Adenosyl-L-homocysteine + 5-Methoxy-2-methyl-3-(all-trans-polyprenyl)benzene-1,4-diol (R09737, EC 2.1.1.201). Catalysed by demethylmenaquinone methyltransferase / 2-methoxy-6-polyprenyl-1,4-benzoquinol methylase: CPTA_00832.
- Nicotinate D-ribonucleotide => Deamino-NAD+. ATP + Nicotinate D-ribonucleotide <=> Diphosphate + Deamino-NAD+ (R03005, EC 2.7.7.18). Catalysed by nicotinate-nucleotide adenylyltransferase: CPTA_02172.
- Deamino-NAD+ => NAD+. ATP + Deamino-NAD+ + Ammonia <=> AMP + Diphosphate + NAD+ (R00189, EC 6.3.1.5). Catalysed by NAD+ synthase: CPTA_00049.
- D-Fructose 6-phosphate => D-Mannose 6-phosphate. D-Mannose 6-phosphate <=> D-Fructose 6-phosphate (R00772, EC 5.3.1.8). Catalysed by mannose-6-phosphate isomerase: CPTA_01058.
- D-Mannose 1-phosphate => GDP-mannose. GTP + D-Mannose 1-phosphate <=> Diphosphate + GDP-mannose (R00885, EC 2.7.7.13). Catalysed by mannose-1-phosphate guanylyltransferase: CPTA_01051.
- D-Glucose 1-phosphate => UDP-glucose. UTP + D-Glucose 1-phosphate <=> Diphosphate + UDP-glucose (R00289, EC 2.7.7.9). Catalysed by UTP--glucose-1-phosphate uridylyltransferase: CPTA_01218.
- UDP-glucose => UDP-glucuronate. UDP-glucose + H2O + 2 NAD+ <=> UDP-glucuronate + 2 NADH + 2 H+ (R00286, EC 1.1.1.22). Catalysed by UDPglucose 6-dehydrogenase: CPTA_00324.
- 2-Oxo-3-hydroxy-4-phosphobutanoate <=> O-Phospho-4-hydroxy-L-threonine. O-Phospho-4-hydroxy-L-threonine + 2-Oxoglutarate <=> 2-Oxo-3-hydroxy-4-phosphobutanoate + L-Glutamate (R05085, EC 2.6.1.52). Catalysed by phosphoserine aminotransferase: CPTA_01153.
- Pimelate => Pimeloyl-CoA. ATP + Pimelate + CoA <=> AMP + Diphosphate + Pimeloyl-CoA (R03209, EC 6.2.1.14). Catalysed by 6-carboxyhexanoate--CoA ligase: CPTA_01755.
- Adenylated molybdopterin => Molybdoenzyme molybdenum cofactor. Adenylated molybdopterin + Molybdate <=> Molybdoenzyme molybdenum cofactor + AMP + H2O (R09735, EC 2.10.1.1). Catalysed by molybdopterin molybdotransferase: CPTA_01219.
- 8-Amino-7-(carboxyamino)nonanoate => Dethiobiotin. 8-Amino-7-(carboxyamino)nonanoate + ATP <=> Dethiobiotin + ADP + Orthophosphate (R12934, EC 6.3.3.3). Catalysed by dethiobiotin synthetase: CPTA_01538, CPTA_01542.
- Fe-coproporphyrin III => Heme. Fe-coproporphyrin III + 2 S-Adenosyl-L-methionine <=> Heme + 2 CO2 + 2 5'-Deoxyadenosine + 2 L-Methionine (R12002, EC 1.3.98.6). Catalysed by AdoMet-dependent heme synthase: CPTA_01501.
- D-Ribose 5-phosphate + D-Glyceraldehyde 3-phosphate + L-Glutamine => Pyridoxal phosphate. D-Ribose 5-phosphate + D-Glyceraldehyde 3-phosphate + L-Glutamine <=> Pyridoxal phosphate + L-Glutamate + 3 H2O + Orthophosphate (R10089, EC 4.3.3.6). Catalysed by pyridoxal 5'-phosphate synthase pdxS subunit: CPTA_00658; pyridoxal 5'-phosphate synthase pdxT subunit: CPTA_00659.
- Chorismate => 4-Amino-4-deoxychorismate. Chorismate + L-Glutamine <=> 4-Amino-4-deoxychorismate + L-Glutamate (R01716, EC 2.6.1.85). Catalysed by para-aminobenzoate synthetase: CPTA_02193.
- 4-Amino-4-deoxychorismate => 4-Aminobenzoate. 4-Amino-4-deoxychorismate <=> 4-Aminobenzoate + Pyruvate (R05553, EC 4.1.3.38). Catalysed by 4-amino-4-deoxychorismate lyase: CPTA_00097.
- Heme => Heme O. Heme + H2O + trans,trans-Farnesyl diphosphate <=> Heme O + Diphosphate (R07411, EC 2.5.1.141). Catalysed by heme o synthase: CPTA_01670.
- Heme O => Heme A. Heme O + H2O + 2 Acceptor <=> Heme A + 2 Reduced acceptor (R07412, EC 1.17.99.9). Catalysed by heme a synthase: CPTA_01669.
- GTP => 7,8-Dihydroneopterin 3'-triphosphate. GTP + H2O <=> 7,8-Dihydroneopterin 3'-triphosphate + Formate (R00424, EC 3.5.4.16). Catalysed by GTP cyclohydrolase IA: CPTA_00173.
- NAD+ => NADP+. ATP + NAD+ <=> ADP + NADP+ (R00104, EC 2.7.1.23). Catalysed by NAD+ kinase: CPTA_01530.
- Dihydrofolate <=> Folate. Dihydrofolate + NAD+ <=> Folate + NADH + H+ (R02235, EC 1.5.1.3). Catalysed by dihydrofolate reductase: CPTA_01182.
- Folate => Tetrahydrofolate. Tetrahydrofolate + 2 NAD+ <=> Folate + 2 NADH + 2 H+ (R00937, EC 1.5.1.3). Catalysed by dihydrofolate reductase: CPTA_01182.
- Tetrahydrofolate <=> THF-L-glutamate. ATP + Tetrahydrofolate + L-Glutamate <=> ADP + Orthophosphate + THF-L-glutamate (R00942, EC 6.3.2.17). Catalysed by dihydrofolate synthase / folylpolyglutamate synthase: CPTA_02188.
- Folate => Tetrahydrofolate. Tetrahydrofolate + 2 NADP+ <=> Folate + 2 NADPH + 2 H+ (R00940, EC 1.5.1.3). Catalysed by dihydrofolate reductase: CPTA_01182.
- Dihydrofolate <=> Folate. Dihydrofolate + NADP+ <=> Folate + NADPH + H+ (R02236, EC 1.5.1.3). Catalysed by dihydrofolate reductase: CPTA_01182.
- Enzyme N6-(dihydrolipoyl)lysine <=> Enzyme N6-(lipoyl)lysine. Enzyme N6-(dihydrolipoyl)lysine + NAD+ <=> Enzyme N6-(lipoyl)lysine + NADH + H+ (R07618, EC 1.8.1.4). Catalysed by dihydrolipoyl dehydrogenase: CPTA_00771.
- Pyridoxal <=> Pyridoxal phosphate. ATP + Pyridoxal <=> ADP + Pyridoxal phosphate (R00174, EC 2.7.1.35). Catalysed by pyridoxine kinase: CPTA_02116.
- L-Methionine => S-Adenosyl-L-methionine. Orthophosphate + Diphosphate + S-Adenosyl-L-methionine <=> ATP + L-Methionine + H2O (R00177, EC 2.5.1.6). Catalysed by S-adenosylmethionine synthetase: CPTA_01695.
- Nicotinamide => Nicotinate. Nicotinamide + H2O <=> Nicotinate + Ammonia (R01268, EC 3.5.1.19). Catalysed by nicotinamidase/pyrazinamidase: CPTA_00010.
- Nicotinate => Nicotinate D-ribonucleotide. Nicotinate D-ribonucleotide + Diphosphate + ADP + Orthophosphate <=> Nicotinate + 5-Phospho-alpha-D-ribose 1-diphosphate + ATP + H2O + H+ (R01724, EC 6.3.4.21). Catalysed by nicotinate phosphoribosyltransferase: CPTA_00033.
- Cob(I)alamin => Cobamide coenzyme. ATP + Cob(I)alamin <=> Triphosphate + Cobamide coenzyme (R01492, EC 2.5.1.17). Catalysed by cob(I)alamin adenosyltransferase: CPTA_00073; cob(I)alamin adenosyltransferase: CPTA_01869.
- Pyridoxine <=> Pyridoxine phosphate. ATP + Pyridoxine <=> ADP + Pyridoxine phosphate (R01909, EC 2.7.1.35). Catalysed by pyridoxine kinase: CPTA_02116.
- L-Cysteine => [Enzyme]-S-sulfanylcysteine. [Enzyme]-cysteine + L-Cysteine <=> [Enzyme]-S-sulfanylcysteine + L-Alanine (R07460, EC 2.8.1.7). Catalysed by cysteine desulfurase: CPTA_01420.
- 7,8-Dihydrobiopterin => Tetrahydrobiopterin. Tetrahydrobiopterin + NADP+ <=> 7,8-Dihydrobiopterin + NADPH + H+ (R11765, EC 1.5.1.3). Catalysed by dihydrofolate reductase: CPTA_01182.
- THF-polyglutamate <=> THF-polyglutamate. ATP + THF-polyglutamate(n) + L-Glutamate <=> ADP + Orthophosphate + THF-polyglutamate(n+1) (R04241, EC 6.3.2.17). Catalysed by dihydrofolate synthase / folylpolyglutamate synthase: CPTA_02188.

The pathway described above: Biosynthesis of cofactors - Corynebacterium pseudotuberculosis 48252
KEGG pathway cpse01240
Class: Pathway map

Modules complete in this genome:
- Adenine ribonucleotide biosynthesis, IMP => ADP,ATP (M00049)
- C1-unit interconversion, prokaryotes (M00140)
- Coenzyme A biosynthesis, pantothenate => CoA (M00120)
- Cobalamin biosynthesis, cobyrinate a,c-diamide => cobalamin (M00122)
- Biotin biosynthesis, pimeloyl-ACP/CoA => biotin (M00123)
- Biotin biosynthesis, BioW pathway, pimelate => pimeloyl-CoA => biotin (M00577)
- Lipoic acid biosynthesis, plants and bacteria, octanoyl-ACP => dihydrolipoyl-E2/H (M00881)
- Heme biosynthesis, bacteria, glutamyl-tRNA => coproporphyrin III => heme (M00926)
- Pyridoxal phosphate biosynthesis, R5P + glyceraldehyde-3P + glutamine => pyridoxal-P (M00916)
